Heme degradation in Mus musculus
Subsystem of Mus musculus (SchroederLabWSU/ecMMU1868-TPS), a genome-scale metabolic model of Mus musculus. It holds 4 reactions and 6 genes.

1. Heme oxygenase 1, EC 1.14.99.3
   5 H+ + 3 NADPH + 3 Oxygen + Protoheme => Biliverdin + Carbon Monoxide + Iron (Fe2+) + 3 H2O + 3 NADP+  (cytoplasm)
   Genes: Hmox1 or Hmox2

2. Nad(p)h biliverdin reductase, EC 1.3.1.24
   Biliverdin + H+ + NADPH => Bilirubin + NADP+  (cytoplasm)
   Genes: Blvrb or Blvra

3. UDP-Glucuronosyltransferase 1-10 Precursor, Cytosol
   Bilirubin + Uridine-5'-Diphosphate-Glucuronate <=> Mono(Glucosyluronic Acid)Bilirubin + Uridine Diphosphate  (cytoplasm)

4. Bilirubin Di-Glucuronide Production
   Mono(Glucosyluronic Acid)Bilirubin + Uridine-5'-Diphosphate-Glucuronate => Bis(Beta-Glucosyluronate)Bilirubin + Uridine Diphosphate  (endoplasmic_reticulum)
   Genes: Ugt1a9 or Ugt1a10